Lachnobacterium_bovis_NK4B19_[LacbovNK4B19_FD]-draft (thh32/MiMiC2): fatty acid beta-oxidation III (unsaturated, odd number)
Organism: Lachnobacterium bovis NK4B19
5 reactions and 1 gene.

1. 3-cis-Dodecenoyl-CoA delta3-cis-delta2-trans-isomerase (rxn02869_c0), EC 5.3.3.8
   (3Z)-Dodecenoyl-CoA <-> H+ + (2E)-Dodecenoyl-CoA  (cytosol)
   Genes: scaffold00006_20334_19495

2. cis,cis-3,6-Dodecadienoyl-CoA delta3-cis-delta2-trans-isomerase (rxn03254_c0), EC 5.3.3.8
   cis,cis-3,6-Dodecadienoyl-CoA <-> trans,cis-Lauro-2,6-dienoyl-CoA  (cytosol)
   Genes: scaffold00006_20334_19495

3. hexadecenoyl-coa cis-trans isomerization (rxn08706_c0), EC 5.3.3.8
   Hexadecenoyl-CoA -> H+ + (2E)-Hexadecenoyl-CoA  (cytosol)
   Genes: scaffold00006_20334_19495

4. Octadecenoyl-coa cis-trans isomerization (rxn09038_c0), EC 5.3.3.8
   Octadecenoyl-CoA -> (2E)-Octadecenoyl-CoA  (cytosol)
   Genes: scaffold00006_20334_19495

5. tetradecenoyl-coa cis-trans isomerization (rxn09288_c0), EC 5.3.3.8
   Tetradecenoyl-CoA -> H+ + (2E)-Tetradecenoyl-CoA  (cytosol)
   Genes: scaffold00006_20334_19495